De Novo Triacylglycerol Biosynthesis TG(8:0/14:0/a-13:0) (SMP0102788, PW103828)

Organism: Mus musculus
Category: Metabolic
Propagated by homology from PW038105

Summary
A triglyceride (TG, triacylglycerol, TAG, or triacylglyceride) is an ester derived from glycerol and three fatty acids. Triglycerides are the main constituents of body fat in humans and other animals, as well as vegetable fat. They are also present in the blood to enable the bidirectional transference of adipose fat and blood glucose from the liver, and are a major component of human skin oils (Wikipedia). De novo biosynthesis of triglycerides is also known as the phosphatidic acid pathway, and it is mainly associated with the liver and adipose tissue. All membrane-localized enzymes are coloured dark green in the image. First, dihydroxyacetone phosphate (or glycerone phosphate) from glycolysis is used by the cytosolic enzyme glycerol-3-phosphate dehydrogenase [NAD(+)] to synthesize sn-glycerol 3-phosphate. Second, the mitochondrial outer membrane enzyme glycerol-3-phosphate acyltransferase esterifies an acyl-group to the sn-1 position of sn-glycerol 3-phosphate to form 1-acyl-sn-glycerol 3-phosphate (lysophosphatidic acid or LPA). The next three steps are localized to the endoplasmic reticulum membrane. The enzyme 1-acyl-sn-glycerol-3-phosphate acyltransferase converts LPA into phosphatidic acid (1,2-diacyl-sn-glycerol 3-phosphate) by esterifying an acyl-group to the sn-2 position of the glycerol backbone. Next, magnesium-dependent phosphatidate phosphatase catalyzes the conversion of phosphatidic acid into diacylglycerol. Last, the enzyme diacylglycerol O-acyltransferase synthesizes triacylglycerol from diacylglycerol and a fatty acyl-CoA.

Proteins
Diacylglycerol O-acyltransferase 1 (Dgat1, Q9Z2A7); Glycerol-3-phosphate acyltransferase 1, mitochondrial (Gpam, Q61586); Phosphatidate phosphatase LPIN1 (Lpin1, Q91ZP3); 1-acyl-sn-glycerol-3-phosphate acyltransferase beta (Agpat2, Q8K3K7); Glycerol-3-phosphate dehydrogenase [NAD(+)], cytoplasmic (Gpd1, P13707)

Metabolites
Anteisotridecanoyl-CoA; Coenzyme A; DG(8:0/14:0/0:0); Dihydroxyacetone phosphate; Glycerol 3-phosphate; Hydrogen Ion; LPA(8:0/0:0); NAD; NADH; Octanoyl-CoA; PA(8:0/14:0); Phosphate; TG(8:0/14:0/a-13:0); Tetradecanoyl-CoA; Water

Reactions
1. NADH + Dihydroxyacetone phosphate + Hydrogen Ion => NAD + Glycerol 3-phosphate; catalysed by Glycerol-3-phosphate dehydrogenase [NAD(+)], cytoplasmic (Gpd1)
2. Octanoyl-CoA + Glycerol 3-phosphate => Coenzyme A + LPA(8:0/0:0); catalysed by Glycerol-3-phosphate acyltransferase 1, mitochondrial (Gpam)
3. Transport: LPA(8:0/0:0) [Mitochondrial Outer Membrane] => LPA(8:0/0:0) [Endoplasmic Reticulum Membrane]
4. LPA(8:0/0:0) + Tetradecanoyl-CoA => Coenzyme A + PA(8:0/14:0); catalysed by 1-acyl-sn-glycerol-3-phosphate acyltransferase beta (Agpat2)
5. Water + PA(8:0/14:0) => DG(8:0/14:0/0:0) + Phosphate; catalysed by Phosphatidate phosphatase LPIN1 (Lpin1)
6. Anteisotridecanoyl-CoA + DG(8:0/14:0/0:0) => Coenzyme A + TG(8:0/14:0/a-13:0); catalysed by Diacylglycerol O-acyltransferase 1 (Dgat1)

Linked pathways
Glycolysis via Dihydroxyacetone phosphate

References
PMID 8944226